modelSCE_Hemoglobin (edkerk/pcSecYeastSpecies): Transport (part 33 of 43)
Organism: Saccharomyces cerevisiae S288C
9744 reactions and 290 genes.
The model file names no subsystems; reactions are grouped by the subsystem or pathway that their identifiers have in BiGG, VMH, KEGG or MetaCyc, so a group may be only a fragment of its pathway.

- YOR136W_subunit [mitochondrion] → YOR136W_subunit [cytoplasm]. export YOR136W subunit from m, no gene assigned.
- YOR142W_peptide [cytoplasm] → YOR142W_peptide [mitochondrion]. Importing YOR142W into m, no gene assigned.
- YOR142W_subunit [mitochondrion] → YOR142W_subunit [cytoplasm]. export YOR142W subunit from m, no gene assigned.
- H2O [cytoplasm] + YOR149C_translocate_3 [cytoplasm] → YOR149C [endoplasmic reticulum] + YOR149C_sp [endoplasmic reticulum]. YOR149C Signal peptidase, no gene assigned.
- YOR149C_sp [endoplasmic reticulum] → YOR149C_sp [cytoplasm]. YOR149C_export sp to cytosol, no gene assigned.
- YOR149C_GPI_G1 [endoplasmic reticulum] → palmitate [endoplasmic reticulum membrane] + YOR149C_GPI_G2 [endoplasmic reticulum]. YOR149C_GPI_removes the acyl chain from the inositol_Bst1p, no gene assigned.
- 8 Ubiquitin_for_Transfer [cytoplasm] + YOR149C_GPI_G6_M9_misf_G5 [endoplasmic reticulum] → 8 Ubiquitin [cytoplasm] + YOR149C_GPI_G6_M9_misf_G6 [cytoplasm]. YOR149C GPI G6 M9 ERADM sec Sbh1p Sss1p Ssh1p Cdc48p Ubx2p Ufd1p Npl4p complex, no gene assigned.
- YOR149C_GPI_G6_M9_misf_G6 [cytoplasm] → 4 N-acetyl-alpha-D-glucosamine 1-phosphate [cytoplasm] + 14 D-mannose [endoplasmic reticulum] + YOR149C_misfolding [cytoplasm]. YOR149C GPI G6 M9 ERAD sec Dsk2p Rad23p Png1p Uba1p complex, no gene assigned.
- YOR149C_GPI_G6_M8_GPI_G1_COP [endoplasmic reticulum] → YOR149C_GPI_G6_M8_GPI_G2_COP [cytoplasm]. YOR149C_GPI_G6_M8_COPII_GPI_ERGLB_Sec13p_Sec31p_Sec16p_Sed4p_Sec5p_Sec17p COPII formation, no gene assigned.
- H2O [cytoplasm] + GTP [cytoplasm] + YOR149C_GPI_G6_M8_GPI_G2_COP [cytoplasm] → H+ [cytoplasm] + phosphate [cytoplasm] + GDP [cytoplasm] + YOR149C_GPI_G6_M8 [Golgi]. YOR149C_GPI_G6_M8_COPII_GPI_ERGLB_Ypt1p_Uso1p_bug1p_Bet3p_Bet5p_Trs20p_Trs23p_Trs31p_Trs33p COPII fusion, no gene assigned.
- 2 H2O [cytoplasm] + 2 GTP [cytoplasm] + YOR149C_GPI_G6_M8_GNG_G4_mature [Golgi] → 2 H+ [cytoplasm] + 2 phosphate [cytoplasm] + 2 GDP [cytoplasm] + YOR149C_GPI_G6_M8_GNG_G4_mature_COPI_G1 [cytoplasm]. YOR149C GPI G6 M8 GNG G4 mature GLER COPI formation Arf1p Gea1p Gea2p Rer1p Erd2p Cop1p Sec26p Sec27p Sec21p Ret2p Sec28p Ret3p, no gene assigned.
- YOR149C_GPI_G6_M8_GNG_G4_mature_COPI_G1 [cytoplasm] → YOR149C_mature [endoplasmic reticulum]. YOR149C GPI G6 M8 GNG G4 mature GLER COPI uncoating and fission Rer1p Ret2p Cop1p Sec27p Sec21p Bet1p, no gene assigned.
- YOR149C_mature [endoplasmic reticulum] → YOR149C_folding [endoplasmic reticulum membrane]. YOR149C_GPI_G6_M8_GNG_G4_mature_GLER3_final demand, no gene assigned.
- YOR149C_folding [endoplasmic reticulum membrane] → r_4322_fwd_complex [cytoplasm]. r_4322_fwd_complex_formation, no gene assigned.
- YOR149C_folding [endoplasmic reticulum membrane] → r_4322_rvs_complex [cytoplasm]. r_4322_rvs_complex_formation, no gene assigned.
- YOR149C_folding [endoplasmic reticulum membrane] → r_4708_complex [cytoplasm]. r_4708_complex_formation, no gene assigned.
- 14 H2O [cytoplasm] + 14 ATP [cytoplasm] + YOR161C_translocate_3 [cytoplasm] → 14 H+ [cytoplasm] + 14 phosphate [cytoplasm] + 14 ADP [cytoplasm] + YOR161C [endoplasmic reticulum]. YOR161C_Post_translation_PSTA_sec_BIP_NEFS_complex, no gene assigned.
- 8 Ubiquitin_for_Transfer [cytoplasm] + YOR161C_M9_misf_G5 [endoplasmic reticulum] → 8 Ubiquitin [cytoplasm] + YOR161C_M9_misf_G6 [cytoplasm]. YOR161C_M9_Survaliancecplx formation of misfoled protein_Yos9p_Hrd1p_Hrd3p, no gene assigned.
- YOR161C_M9_misf_G6 [cytoplasm] → 2 N-acetyl-alpha-D-glucosamine 1-phosphate [cytoplasm] + 7 D-mannose [endoplasmic reticulum] + YOR161C_misfolding [cytoplasm]. YOR161C M9 ERAD sec Dsk2p Rad23p Png1p Uba1p complex, no gene assigned.
- YOR161C_M8_COP_coated [endoplasmic reticulum] → YOR161C_M8_COP_coated [cytoplasm]. YOR161C_M8_COPII_common_ERGLA_Sec12p_Sar1p_Sec23p_Sec24p_Erv29p COPII formation, no gene assigned.
- H2O [cytoplasm] + GTP [cytoplasm] + YOR161C_M8_COP_coated [cytoplasm] → H+ [cytoplasm] + phosphate [cytoplasm] + GDP [cytoplasm] + YOR161C_M8 [Golgi]. YOR161C_M8_COPII_common_ERGLA_Ypt1p_Uso1p_bug1p_Bet3p_Bet5p_Trs20p_Trs23p_Trs31p_Trs33p COPII fusion, no gene assigned.
- H2O [cytoplasm] + GTP [cytoplasm] + YOR161C_M8_GNG_G4_mature [Golgi] → H+ [cytoplasm] + phosphate [cytoplasm] + GDP [cytoplasm] + YOR161C_folding [cell envelope]. YOR161C M8 GNG G4 mature LDSV Arf1p Sec3p Sec5p Sec6p Sec8p Sec10p Sec15p Exo70p Exo84p Sec4p Chc1p Clc1p, no gene assigned.
- YOR161C_folding [cell envelope] → r_1684_2_fwd_complex [cytoplasm]. r_1684_2_fwd_complex_formation, no gene assigned.
- YOR161C_folding [cell envelope] → r_1684_2_rvs_complex [cytoplasm]. r_1684_2_rvs_complex_formation, no gene assigned.
- YOR161C_folding [cell envelope] → r_4332_fwd_complex [cytoplasm]. r_4332_fwd_complex_formation, no gene assigned.
- YOR161C_folding [cell envelope] → r_4332_rvs_complex [cytoplasm]. r_4332_rvs_complex_formation, no gene assigned.
- 16 H2O [cytoplasm] + 16 ATP [cytoplasm] + YOR171C_translocate_3 [cytoplasm] → 16 H+ [cytoplasm] + 16 phosphate [cytoplasm] + 16 ADP [cytoplasm] + YOR171C [endoplasmic reticulum]. YOR171C_Post_translation_PSTA_sec_BIP_NEFS_complex, no gene assigned.
- 8 Ubiquitin_for_Transfer [cytoplasm] + YOR171C_misf_G5 [endoplasmic reticulum] → 8 Ubiquitin [cytoplasm] + YOR171C_misf_G6 [cytoplasm]. YOR171C_Survaliancecplx formation of misfoled protein_Yos9p_Hrd1p_Hrd3p, no gene assigned.
- YOR171C_COP_coated [endoplasmic reticulum] → YOR171C_COP_coated [cytoplasm]. YOR171C_COPII_common_ERGLA_Sec12p_Sar1p_Sec23p_Sec24p_Erv29p COPII formation, no gene assigned.
- H2O [cytoplasm] + GTP [cytoplasm] + YOR171C_COP_coated [cytoplasm] → H+ [cytoplasm] + phosphate [cytoplasm] + GDP [cytoplasm] + YOR171C [Golgi]. YOR171C_COPII_common_ERGLA_Ypt1p_Uso1p_bug1p_Bet3p_Bet5p_Trs20p_Trs23p_Trs31p_Trs33p COPII fusion, no gene assigned.
- H2O [cytoplasm] + GTP [cytoplasm] + YOR171C_mature [Golgi] → H+ [cytoplasm] + phosphate [cytoplasm] + GDP [cytoplasm] + YOR171C_folding [cell envelope]. YOR171C mature LDSV Arf1p Sec3p Sec5p Sec6p Sec8p Sec10p Sec15p Exo70p Exo84p Sec4p Chc1p Clc1p, no gene assigned.
- YOR171C_folding [cell envelope] → r_1006_2_complex [cytoplasm]. r_1006_2_complex_formation, no gene assigned.
- YOR171C_folding [cell envelope] → r_1007_2_complex [cytoplasm]. r_1007_2_complex_formation, no gene assigned.
- 16 H2O [cytoplasm] + 16 ATP [cytoplasm] + YOR175C_translocate_3 [cytoplasm] → 16 H+ [cytoplasm] + 16 phosphate [cytoplasm] + 16 ADP [cytoplasm] + YOR175C [endoplasmic reticulum]. YOR175C_Post_translation_PSTA_sec_BIP_NEFS_complex, no gene assigned.
- 8 Ubiquitin_for_Transfer [cytoplasm] + YOR175C_misf_G5 [endoplasmic reticulum] → 8 Ubiquitin [cytoplasm] + YOR175C_misf_G6 [cytoplasm]. YOR175C_ERADM_sec_Sbh1p_Sss1p_Ssh1p_Cdc48p_Ubx2p_Ufd1p_Npl4p_complex, no gene assigned.
- YOR175C_COP_coated [endoplasmic reticulum] → YOR175C_COP_coated [cytoplasm]. YOR175C_COPII_common_ERGLA_Sec12p_Sar1p_Sec23p_Sec24p_Erv29p COPII formation, no gene assigned.
- H2O [cytoplasm] + GTP [cytoplasm] + YOR175C_COP_coated [cytoplasm] → H+ [cytoplasm] + phosphate [cytoplasm] + GDP [cytoplasm] + YOR175C [Golgi]. YOR175C_COPII_common_ERGLA_Ypt1p_Uso1p_bug1p_Bet3p_Bet5p_Trs20p_Trs23p_Trs31p_Trs33p COPII fusion, no gene assigned.
- 2 H2O [cytoplasm] + 2 GTP [cytoplasm] + YOR175C_mature [Golgi] → 2 H+ [cytoplasm] + 2 phosphate [cytoplasm] + 2 GDP [cytoplasm] + YOR175C_mature_COPI_G1 [cytoplasm]. YOR175C mature GLER COPI formation Arf1p Gea1p Gea2p Rer1p Erd2p Cop1p Sec26p Sec27p Sec21p Ret2p Sec28p Ret3p, no gene assigned.
- YOR175C_mature_COPI_G1 [cytoplasm] → YOR175C_mature [endoplasmic reticulum]. YOR175C mature GLER COPI uncoating and fission Rer1p Ret2p Cop1p Sec27p Sec21p Bet1p, no gene assigned.
- YOR175C_mature [endoplasmic reticulum] → YOR175C_folding [endoplasmic reticulum membrane]. YOR175C_mature_GLER3_final demand, no gene assigned.
- YOR175C_folding [endoplasmic reticulum membrane] → r_2332_complex [cytoplasm]. r_2332_complex_formation, no gene assigned.
- YOR175C_folding [endoplasmic reticulum membrane] → r_2333_2_complex [cytoplasm]. r_2333_2_complex_formation, no gene assigned.
- YOR175C_folding [endoplasmic reticulum membrane] → r_2334_complex [cytoplasm]. r_2334_complex_formation, no gene assigned.
- YOR175C_folding [endoplasmic reticulum membrane] → r_2335_2_complex [cytoplasm]. r_2335_2_complex_formation, no gene assigned.
- YOR175C_folding [endoplasmic reticulum membrane] → r_2336_complex [cytoplasm]. r_2336_complex_formation, no gene assigned.
- YOR175C_folding [endoplasmic reticulum membrane] → r_2337_2_complex [cytoplasm]. r_2337_2_complex_formation, no gene assigned.
- YOR175C_folding [endoplasmic reticulum membrane] → r_2338_complex [cytoplasm]. r_2338_complex_formation, no gene assigned.
- YOR175C_folding [endoplasmic reticulum membrane] → r_2339_2_complex [cytoplasm]. r_2339_2_complex_formation, no gene assigned.
- YOR176W_peptide [cytoplasm] → YOR176W_peptide [mitochondrion]. Importing YOR176W into m, no gene assigned.
- YOR176W_subunit [mitochondrion] → YOR176W_subunit [cytoplasm]. export YOR176W subunit from m, no gene assigned.
- H2O [cytoplasm] + YOR190W_translocate_3 [cytoplasm] → YOR190W [endoplasmic reticulum] + YOR190W_sp [endoplasmic reticulum]. YOR190W Signal peptidase, no gene assigned.
- YOR190W_sp [endoplasmic reticulum] → YOR190W_sp [cytoplasm]. YOR190W_export sp to cytosol, no gene assigned.
- 8 Ubiquitin_for_Transfer [cytoplasm] + YOR190W_M9_misf_G5 [endoplasmic reticulum] → 8 Ubiquitin [cytoplasm] + YOR190W_M9_misf_G6 [cytoplasm]. YOR190W_M9_Survaliancecplx formation of misfoled protein_Yos9p_Hrd1p_Hrd3p, no gene assigned.
- YOR190W_M9_misf_G6 [cytoplasm] → 2 N-acetyl-alpha-D-glucosamine 1-phosphate [cytoplasm] + 7 D-mannose [endoplasmic reticulum] + YOR190W_misfolding [cytoplasm]. YOR190W M9 ERAD sec Dsk2p Rad23p Png1p Uba1p complex, no gene assigned.
- YOR190W_M8_COP_coated [endoplasmic reticulum] → YOR190W_M8_COP_coated [cytoplasm]. YOR190W_M8_COPII_common_ERGLA_Sec12p_Sar1p_Sec23p_Sec24p_Erv29p COPII formation, no gene assigned.
- H2O [cytoplasm] + GTP [cytoplasm] + YOR190W_M8_COP_coated [cytoplasm] → H+ [cytoplasm] + phosphate [cytoplasm] + GDP [cytoplasm] + YOR190W_M8 [Golgi]. YOR190W_M8_COPII_common_ERGLA_Ypt1p_Uso1p_bug1p_Bet3p_Bet5p_Trs20p_Trs23p_Trs31p_Trs33p COPII fusion, no gene assigned.
- H2O [cytoplasm] + GTP [cytoplasm] + YOR190W_M8_GNG_G4_mature [Golgi] → H+ [cytoplasm] + phosphate [cytoplasm] + GDP [cytoplasm] + YOR190W_M8_GNG_G4_mature [cell envelope]. YOR190W M8 GNG G4 mature HDSVI Arf1p Pep12p Swa2p Chc1p Clc1p Apl4p Apl2p Apm1p Aps1p, no gene assigned.
- H2O [cytoplasm] + GTP [cytoplasm] + YOR190W_M8_GNG_G4_mature [cell envelope] → H+ [cytoplasm] + phosphate [cytoplasm] + GDP [cytoplasm] + YOR190W_folding [extracellular]. YOR190W M8 GNG G4 mature HDSVII Vps1p Chc1p Clc1p, no gene assigned.
- YOR190W_folding [extracellular] → r_0370_5_complex [cytoplasm]. r_0370_5_complex_formation, no gene assigned.
- 15 H2O [cytoplasm] + 15 ATP [cytoplasm] + YOR192C_translocate_3 [cytoplasm] → 15 H+ [cytoplasm] + 15 phosphate [cytoplasm] + 15 ADP [cytoplasm] + YOR192C [endoplasmic reticulum]. YOR192C_Post_translation_PSTA_sec_BIP_NEFS_complex, no gene assigned.
- 8 Ubiquitin_for_Transfer [cytoplasm] + YOR192C_misf_G5 [endoplasmic reticulum] → 8 Ubiquitin [cytoplasm] + YOR192C_misf_G6 [cytoplasm]. YOR192C_Survaliancecplx formation of misfoled protein_Yos9p_Hrd1p_Hrd3p, no gene assigned.
- YOR192C_COP_coated [endoplasmic reticulum] → YOR192C_COP_coated [cytoplasm]. YOR192C_COPII_common_ERGLA_Sec12p_Sar1p_Sec23p_Sec24p_Erv29p COPII formation, no gene assigned.
- H2O [cytoplasm] + GTP [cytoplasm] + YOR192C_COP_coated [cytoplasm] → H+ [cytoplasm] + phosphate [cytoplasm] + GDP [cytoplasm] + YOR192C [Golgi]. YOR192C_COPII_common_ERGLA_Ypt1p_Uso1p_bug1p_Bet3p_Bet5p_Trs20p_Trs23p_Trs31p_Trs33p COPII fusion, no gene assigned.
- H2O [cytoplasm] + GTP [cytoplasm] + YOR192C_mature [Golgi] → H+ [cytoplasm] + phosphate [cytoplasm] + GDP [cytoplasm] + YOR192C_folding [cell envelope]. YOR192C mature LDSV Arf1p Sec3p Sec5p Sec6p Sec8p Sec10p Sec15p Exo70p Exo84p Sec4p Chc1p Clc1p, no gene assigned.
- YOR192C_folding [cell envelope] → r_1270_3_complex [cytoplasm]. r_1270_3_complex_formation, no gene assigned.
- YOR196C_peptide [cytoplasm] → YOR196C_peptide [mitochondrion]. Importing YOR196C into m, no gene assigned.
- YOR196C_subunit [mitochondrion] → YOR196C_subunit [cytoplasm]. export YOR196C subunit from m, no gene assigned.
- YOR221C_peptide [cytoplasm] → YOR221C_peptide [mitochondrion]. Importing YOR221C into m, no gene assigned.
- YOR221C_subunit [mitochondrion] → YOR221C_subunit [cytoplasm]. export YOR221C subunit from m, no gene assigned.
- YOR222W_peptide [cytoplasm] → YOR222W_peptide [mitochondrion]. Importing YOR222W into m, no gene assigned.
- YOR222W_subunit [mitochondrion] → YOR222W_subunit [cytoplasm]. export YOR222W subunit from m, no gene assigned.
- YOR226C_peptide [cytoplasm] → YOR226C_peptide [mitochondrion]. Importing YOR226C into m, no gene assigned.
- YOR226C_subunit [mitochondrion] → YOR226C_subunit [cytoplasm]. export YOR226C subunit from m, no gene assigned.
- YOR241W_peptide [cytoplasm] → YOR241W_peptide [mitochondrion]. Importing YOR241W into m, no gene assigned.
- YOR241W_subunit [mitochondrion] → YOR241W_subunit [cytoplasm]. export YOR241W subunit from m, no gene assigned.
- 10 H2O [cytoplasm] + 10 ATP [cytoplasm] + YOR245C_translocate_3 [cytoplasm] → 10 H+ [cytoplasm] + 10 phosphate [cytoplasm] + 10 ADP [cytoplasm] + YOR245C [endoplasmic reticulum]. YOR245C_Post_translation_PSTA_sec_BIP_NEFS_complex, no gene assigned.
- 8 Ubiquitin_for_Transfer [cytoplasm] + YOR245C_misf_G5 [endoplasmic reticulum] → 8 Ubiquitin [cytoplasm] + YOR245C_misf_G6 [cytoplasm]. YOR245C_ERADM_sec_Sbh1p_Sss1p_Ssh1p_Cdc48p_Ubx2p_Ufd1p_Npl4p_complex, no gene assigned.
- YOR245C_COP_coated [endoplasmic reticulum] → YOR245C_COP_coated [cytoplasm]. YOR245C_COPII_common_ERGLA_Sec12p_Sar1p_Sec23p_Sec24p_Erv29p COPII formation, no gene assigned.
- H2O [cytoplasm] + GTP [cytoplasm] + YOR245C_COP_coated [cytoplasm] → H+ [cytoplasm] + phosphate [cytoplasm] + GDP [cytoplasm] + YOR245C [Golgi]. YOR245C_COPII_common_ERGLA_Ypt1p_Uso1p_bug1p_Bet3p_Bet5p_Trs20p_Trs23p_Trs31p_Trs33p COPII fusion, no gene assigned.
- 2 H2O [cytoplasm] + 2 GTP [cytoplasm] + YOR245C_mature [Golgi] → 2 H+ [cytoplasm] + 2 phosphate [cytoplasm] + 2 GDP [cytoplasm] + YOR245C_mature_COPI_G1 [cytoplasm]. YOR245C mature GLER COPI formation Arf1p Gea1p Gea2p Rer1p Erd2p Cop1p Sec26p Sec27p Sec21p Ret2p Sec28p Ret3p, no gene assigned.
- YOR245C_mature_COPI_G1 [cytoplasm] → YOR245C_mature [endoplasmic reticulum]. YOR245C mature GLER COPI uncoating and fission Rer1p Ret2p Cop1p Sec27p Sec21p Bet1p, no gene assigned.
- YOR245C_mature [endoplasmic reticulum] → YOR245C_folding [endoplasmic reticulum membrane]. YOR245C_mature_GLER3_final demand, no gene assigned.
- YOR245C_folding [endoplasmic reticulum membrane] → r_2368_3_complex [cytoplasm]. r_2368_3_complex_formation, no gene assigned.
- YOR245C_folding [endoplasmic reticulum membrane] → r_2369_3_complex [cytoplasm]. r_2369_3_complex_formation, no gene assigned.
- YOR245C_folding [endoplasmic reticulum membrane] → r_2370_3_complex [cytoplasm]. r_2370_3_complex_formation, no gene assigned.
- YOR245C_folding [endoplasmic reticulum membrane] → r_2371_3_complex [cytoplasm]. r_2371_3_complex_formation, no gene assigned.
- YOR245C_folding [endoplasmic reticulum membrane] → r_2372_3_complex [cytoplasm]. r_2372_3_complex_formation, no gene assigned.
- YOR245C_folding [endoplasmic reticulum membrane] → r_2373_3_complex [cytoplasm]. r_2373_3_complex_formation, no gene assigned.
- YOR245C_folding [endoplasmic reticulum membrane] → r_2374_3_complex [cytoplasm]. r_2374_3_complex_formation, no gene assigned.
- YOR245C_folding [endoplasmic reticulum membrane] → r_2375_3_complex [cytoplasm]. r_2375_3_complex_formation, no gene assigned.
- YOR245C_folding [endoplasmic reticulum membrane] → r_2376_3_complex [cytoplasm]. r_2376_3_complex_formation, no gene assigned.
- YOR245C_folding [endoplasmic reticulum membrane] → r_2377_3_complex [cytoplasm]. r_2377_3_complex_formation, no gene assigned.
- YOR245C_folding [endoplasmic reticulum membrane] → r_2378_3_complex [cytoplasm]. r_2378_3_complex_formation, no gene assigned.
- YOR245C_folding [endoplasmic reticulum membrane] → r_2379_3_complex [cytoplasm]. r_2379_3_complex_formation, no gene assigned.
- YOR245C_folding [endoplasmic reticulum membrane] → r_2380_3_complex [cytoplasm]. r_2380_3_complex_formation, no gene assigned.
- YOR245C_folding [endoplasmic reticulum membrane] → r_2381_3_complex [cytoplasm]. r_2381_3_complex_formation, no gene assigned.
- YOR245C_folding [endoplasmic reticulum membrane] → r_2382_3_complex [cytoplasm]. r_2382_3_complex_formation, no gene assigned.
- YOR245C_folding [endoplasmic reticulum membrane] → r_2383_3_complex [cytoplasm]. r_2383_3_complex_formation, no gene assigned.
- YOR245C_folding [endoplasmic reticulum membrane] → r_2384_3_complex [cytoplasm]. r_2384_3_complex_formation, no gene assigned.
- YOR245C_folding [endoplasmic reticulum membrane] → r_2385_3_complex [cytoplasm]. r_2385_3_complex_formation, no gene assigned.
- YOR245C_folding [endoplasmic reticulum membrane] → r_2386_3_complex [cytoplasm]. r_2386_3_complex_formation, no gene assigned.
- YOR245C_folding [endoplasmic reticulum membrane] → r_2387_3_complex [cytoplasm]. r_2387_3_complex_formation, no gene assigned.
- YOR245C_folding [endoplasmic reticulum membrane] → r_2388_3_complex [cytoplasm]. r_2388_3_complex_formation, no gene assigned.
- YOR245C_folding [endoplasmic reticulum membrane] → r_2389_3_complex [cytoplasm]. r_2389_3_complex_formation, no gene assigned.
- YOR245C_folding [endoplasmic reticulum membrane] → r_2390_3_complex [cytoplasm]. r_2390_3_complex_formation, no gene assigned.
- YOR245C_folding [endoplasmic reticulum membrane] → r_2391_3_complex [cytoplasm]. r_2391_3_complex_formation, no gene assigned.
- YOR245C_folding [endoplasmic reticulum membrane] → r_2392_3_complex [cytoplasm]. r_2392_3_complex_formation, no gene assigned.
- YOR245C_folding [endoplasmic reticulum membrane] → r_2393_3_complex [cytoplasm]. r_2393_3_complex_formation, no gene assigned.
- YOR245C_folding [endoplasmic reticulum membrane] → r_2394_3_complex [cytoplasm]. r_2394_3_complex_formation, no gene assigned.
- YOR245C_folding [endoplasmic reticulum membrane] → r_2395_3_complex [cytoplasm]. r_2395_3_complex_formation, no gene assigned.
- YOR245C_folding [endoplasmic reticulum membrane] → r_2396_3_complex [cytoplasm]. r_2396_3_complex_formation, no gene assigned.
- YOR245C_folding [endoplasmic reticulum membrane] → r_2397_3_complex [cytoplasm]. r_2397_3_complex_formation, no gene assigned.
- YOR245C_folding [endoplasmic reticulum membrane] → r_2398_3_complex [cytoplasm]. r_2398_3_complex_formation, no gene assigned.
- YOR245C_folding [endoplasmic reticulum membrane] → r_2399_3_complex [cytoplasm]. r_2399_3_complex_formation, no gene assigned.
- YOR245C_folding [endoplasmic reticulum membrane] → r_2400_complex [cytoplasm]. r_2400_complex_formation, no gene assigned.
- YOR245C_folding [endoplasmic reticulum membrane] → r_2401_complex [cytoplasm]. r_2401_complex_formation, no gene assigned.
- YOR245C_folding [endoplasmic reticulum membrane] → r_2402_complex [cytoplasm]. r_2402_complex_formation, no gene assigned.
- YOR245C_folding [endoplasmic reticulum membrane] → r_2403_complex [cytoplasm]. r_2403_complex_formation, no gene assigned.
- YOR245C_folding [endoplasmic reticulum membrane] → r_2404_complex [cytoplasm]. r_2404_complex_formation, no gene assigned.
- YOR245C_folding [endoplasmic reticulum membrane] → r_2405_complex [cytoplasm]. r_2405_complex_formation, no gene assigned.
- YOR245C_folding [endoplasmic reticulum membrane] → r_2406_complex [cytoplasm]. r_2406_complex_formation, no gene assigned.
- YOR245C_folding [endoplasmic reticulum membrane] → r_2407_complex [cytoplasm]. r_2407_complex_formation, no gene assigned.
- YOR245C_folding [endoplasmic reticulum membrane] → r_2408_complex [cytoplasm]. r_2408_complex_formation, no gene assigned.
- YOR245C_folding [endoplasmic reticulum membrane] → r_2409_complex [cytoplasm]. r_2409_complex_formation, no gene assigned.
- YOR245C_folding [endoplasmic reticulum membrane] → r_2410_complex [cytoplasm]. r_2410_complex_formation, no gene assigned.
- YOR245C_folding [endoplasmic reticulum membrane] → r_2411_complex [cytoplasm]. r_2411_complex_formation, no gene assigned.
- YOR245C_folding [endoplasmic reticulum membrane] → r_2412_complex [cytoplasm]. r_2412_complex_formation, no gene assigned.
- YOR245C_folding [endoplasmic reticulum membrane] → r_2413_complex [cytoplasm]. r_2413_complex_formation, no gene assigned.
- YOR245C_folding [endoplasmic reticulum membrane] → r_2414_complex [cytoplasm]. r_2414_complex_formation, no gene assigned.
- YOR245C_folding [endoplasmic reticulum membrane] → r_2415_complex [cytoplasm]. r_2415_complex_formation, no gene assigned.
- YOR245C_folding [endoplasmic reticulum membrane] → r_2416_complex [cytoplasm]. r_2416_complex_formation, no gene assigned.
- YOR245C_folding [endoplasmic reticulum membrane] → r_2417_complex [cytoplasm]. r_2417_complex_formation, no gene assigned.
- 21 H2O [cytoplasm] + 21 ATP [cytoplasm] + YOR270C_translocate_3 [cytoplasm] → 21 H+ [cytoplasm] + 21 phosphate [cytoplasm] + 21 ADP [cytoplasm] + YOR270C [endoplasmic reticulum]. YOR270C_Post_translation_PSTA_sec_BIP_NEFS_complex, no gene assigned.
- 8 Ubiquitin_for_Transfer [cytoplasm] + YOR270C_misf_G5 [endoplasmic reticulum] → 8 Ubiquitin [cytoplasm] + YOR270C_misf_G6 [cytoplasm]. YOR270C_Survaliancecplx formation of misfoled protein_Yos9p_Hrd1p_Hrd3p, no gene assigned.
- YOR270C_COP_coated [endoplasmic reticulum] → YOR270C_COP_coated [cytoplasm]. YOR270C_COPII_common_ERGLA_Sec12p_Sar1p_Sec23p_Sec24p_Erv29p COPII formation, no gene assigned.
- H2O [cytoplasm] + GTP [cytoplasm] + YOR270C_COP_coated [cytoplasm] → H+ [cytoplasm] + phosphate [cytoplasm] + GDP [cytoplasm] + YOR270C [Golgi]. YOR270C_COPII_common_ERGLA_Ypt1p_Uso1p_bug1p_Bet3p_Bet5p_Trs20p_Trs23p_Trs31p_Trs33p COPII fusion, no gene assigned.
- 4 H2O [cytoplasm] + 4 GTP [cytoplasm] + YOR270C_mature [Golgi] → 4 H+ [cytoplasm] + 4 phosphate [cytoplasm] + 4 GDP [cytoplasm] + YOR270C_folding [vacuolar membrane]. YOR270C_mature_Direct vacuol transit pathway_Apl6p_Aps3p_Apm3p_Apl5p_Vam3p_Clc1p_Chc1p_Arf1p_Swa2p_Vps1p, no gene assigned.
- 17 H2O [cytoplasm] + 17 ATP [cytoplasm] + YOR273C_translocate_3 [cytoplasm] → 17 H+ [cytoplasm] + 17 phosphate [cytoplasm] + 17 ADP [cytoplasm] + YOR273C [endoplasmic reticulum]. YOR273C_Post_translation_PSTA_sec_BIP_NEFS_complex, no gene assigned.
- 8 Ubiquitin_for_Transfer [cytoplasm] + YOR273C_misf_G5 [endoplasmic reticulum] → 8 Ubiquitin [cytoplasm] + YOR273C_misf_G6 [cytoplasm]. YOR273C_Survaliancecplx formation of misfoled protein_Yos9p_Hrd1p_Hrd3p, no gene assigned.
- YOR273C_COP_coated [endoplasmic reticulum] → YOR273C_COP_coated [cytoplasm]. YOR273C_COPII_common_ERGLA_Sec12p_Sar1p_Sec23p_Sec24p_Erv29p COPII formation, no gene assigned.
- H2O [cytoplasm] + GTP [cytoplasm] + YOR273C_COP_coated [cytoplasm] → H+ [cytoplasm] + phosphate [cytoplasm] + GDP [cytoplasm] + YOR273C [Golgi]. YOR273C_COPII_common_ERGLA_Ypt1p_Uso1p_bug1p_Bet3p_Bet5p_Trs20p_Trs23p_Trs31p_Trs33p COPII fusion, no gene assigned.
- H2O [cytoplasm] + GTP [cytoplasm] + YOR273C_mature [Golgi] → H+ [cytoplasm] + phosphate [cytoplasm] + GDP [cytoplasm] + YOR273C_folding [cell envelope]. YOR273C mature LDSV Arf1p Sec3p Sec5p Sec6p Sec8p Sec10p Sec15p Exo70p Exo84p Sec4p Chc1p Clc1p, no gene assigned.
- YOR273C_folding [cell envelope] → r_1251_2_fwd_complex [cytoplasm]. r_1251_2_fwd_complex_formation, no gene assigned.
- YOR273C_folding [cell envelope] → r_1251_2_rvs_complex [cytoplasm]. r_1251_2_rvs_complex_formation, no gene assigned.
- YOR273C_folding [cell envelope] → r_1252_2_fwd_complex [cytoplasm]. r_1252_2_fwd_complex_formation, no gene assigned.
- YOR273C_folding [cell envelope] → r_1252_2_rvs_complex [cytoplasm]. r_1252_2_rvs_complex_formation, no gene assigned.
- YOR273C_folding [cell envelope] → r_1260_5_fwd_complex [cytoplasm]. r_1260_5_fwd_complex_formation, no gene assigned.
- YOR273C_folding [cell envelope] → r_1260_5_rvs_complex [cytoplasm]. r_1260_5_rvs_complex_formation, no gene assigned.
- YOR273C_folding [cell envelope] → r_1261_2_fwd_complex [cytoplasm]. r_1261_2_fwd_complex_formation, no gene assigned.
- YOR273C_folding [cell envelope] → r_1261_2_rvs_complex [cytoplasm]. r_1261_2_rvs_complex_formation, no gene assigned.
- YOR273C_folding [cell envelope] → r_1262_3_fwd_complex [cytoplasm]. r_1262_3_fwd_complex_formation, no gene assigned.
- YOR273C_folding [cell envelope] → r_1262_3_rvs_complex [cytoplasm]. r_1262_3_rvs_complex_formation, no gene assigned.
- YOR273C_folding [cell envelope] → r_1263_3_fwd_complex [cytoplasm]. r_1263_3_fwd_complex_formation, no gene assigned.
- YOR273C_folding [cell envelope] → r_1263_3_rvs_complex [cytoplasm]. r_1263_3_rvs_complex_formation, no gene assigned.
- YOR285W_peptide [cytoplasm] → YOR285W_peptide [mitochondrion]. Importing YOR285W into m, no gene assigned.
- YOR285W_subunit [mitochondrion] → YOR285W_subunit [cytoplasm]. export YOR285W subunit from m, no gene assigned.
- YOR286W_peptide [cytoplasm] → YOR286W_peptide [mitochondrion]. Importing YOR286W into m, no gene assigned.
- YOR286W_subunit [mitochondrion] → YOR286W_subunit [cytoplasm]. export YOR286W subunit from m, no gene assigned.
- 13 H2O [cytoplasm] + 13 ATP [cytoplasm] + YOR306C_translocate_3 [cytoplasm] → 13 H+ [cytoplasm] + 13 phosphate [cytoplasm] + 13 ADP [cytoplasm] + YOR306C [endoplasmic reticulum]. YOR306C_Post_translation_PSTA_sec_BIP_NEFS_complex, no gene assigned.
- 8 Ubiquitin_for_Transfer [cytoplasm] + YOR306C_M9_misf_G5 [endoplasmic reticulum] → 8 Ubiquitin [cytoplasm] + YOR306C_M9_misf_G6 [cytoplasm]. YOR306C_M9_Survaliancecplx formation of misfoled protein_Yos9p_Hrd1p_Hrd3p, no gene assigned.
- YOR306C_M9_misf_G6 [cytoplasm] → 6 N-acetyl-alpha-D-glucosamine 1-phosphate [cytoplasm] + 21 D-mannose [endoplasmic reticulum] + YOR306C_misfolding [cytoplasm]. YOR306C M9 ERAD sec Dsk2p Rad23p Png1p Uba1p complex, no gene assigned.
- YOR306C_M8_COP_coated [endoplasmic reticulum] → YOR306C_M8_COP_coated [cytoplasm]. YOR306C_M8_COPII_common_ERGLA_Sec12p_Sar1p_Sec23p_Sec24p_Erv29p COPII formation, no gene assigned.
- H2O [cytoplasm] + GTP [cytoplasm] + YOR306C_M8_COP_coated [cytoplasm] → H+ [cytoplasm] + phosphate [cytoplasm] + GDP [cytoplasm] + YOR306C_M8 [Golgi]. YOR306C_M8_COPII_common_ERGLA_Ypt1p_Uso1p_bug1p_Bet3p_Bet5p_Trs20p_Trs23p_Trs31p_Trs33p COPII fusion, no gene assigned.
- H2O [cytoplasm] + GTP [cytoplasm] + YOR306C_M8_GNG_G4_mature [Golgi] → H+ [cytoplasm] + phosphate [cytoplasm] + GDP [cytoplasm] + YOR306C_folding [cell envelope]. YOR306C M8 GNG G4 mature LDSV Arf1p Sec3p Sec5p Sec6p Sec8p Sec10p Sec15p Exo70p Exo84p Sec4p Chc1p Clc1p, no gene assigned.
- YOR306C_folding [cell envelope] → r_2040_complex [cytoplasm]. r_2040_complex_formation, no gene assigned.
- 7 H2O [cytoplasm] + 7 ATP [cytoplasm] + YOR311C_translocate_3 [cytoplasm] → 7 H+ [cytoplasm] + 7 phosphate [cytoplasm] + 7 ADP [cytoplasm] + YOR311C [endoplasmic reticulum]. YOR311C_Post_translation_PSTA_sec_BIP_NEFS_complex, no gene assigned.
- 8 Ubiquitin_for_Transfer [cytoplasm] + YOR311C_M9_misf_G5 [endoplasmic reticulum] → 8 Ubiquitin [cytoplasm] + YOR311C_M9_misf_G6 [cytoplasm]. YOR311C M9 ERADM sec Sbh1p Sss1p Ssh1p Cdc48p Ubx2p Ufd1p Npl4p complex, no gene assigned.
- YOR311C_M9_misf_G6 [cytoplasm] → 6 N-acetyl-alpha-D-glucosamine 1-phosphate [cytoplasm] + 21 D-mannose [endoplasmic reticulum] + YOR311C_misfolding [cytoplasm]. YOR311C M9 ERAD sec Dsk2p Rad23p Png1p Uba1p complex, no gene assigned.
- YOR311C_M8_COP_coated [endoplasmic reticulum] → YOR311C_M8_COP_coated [cytoplasm]. YOR311C_M8_COPII_common_ERGLA_Sec12p_Sar1p_Sec23p_Sec24p_Erv29p COPII formation, no gene assigned.
- H2O [cytoplasm] + GTP [cytoplasm] + YOR311C_M8_COP_coated [cytoplasm] → H+ [cytoplasm] + phosphate [cytoplasm] + GDP [cytoplasm] + YOR311C_M8 [Golgi]. YOR311C_M8_COPII_common_ERGLA_Ypt1p_Uso1p_bug1p_Bet3p_Bet5p_Trs20p_Trs23p_Trs31p_Trs33p COPII fusion, no gene assigned.
- 2 H2O [cytoplasm] + 2 GTP [cytoplasm] + YOR311C_M8_GNG_G4_mature [Golgi] → 2 H+ [cytoplasm] + 2 phosphate [cytoplasm] + 2 GDP [cytoplasm] + YOR311C_M8_GNG_G4_mature_COPI_G1 [cytoplasm]. YOR311C M8 GNG G4 mature GLER COPI formation Arf1p Gea1p Gea2p Rer1p Erd2p Cop1p Sec26p Sec27p Sec21p Ret2p Sec28p Ret3p, no gene assigned.
- YOR311C_M8_GNG_G4_mature_COPI_G1 [cytoplasm] → YOR311C_mature [endoplasmic reticulum]. YOR311C M8 GNG G4 mature GLER COPI uncoating and fission Rer1p Ret2p Cop1p Sec27p Sec21p Bet1p, no gene assigned.
- YOR311C_mature [endoplasmic reticulum] → YOR311C_folding [endoplasmic reticulum membrane]. YOR311C_M8_GNG_G4_mature_GLER3_final demand, no gene assigned.
- YOR311C_folding [endoplasmic reticulum membrane] → r_2512_complex [cytoplasm]. r_2512_complex_formation, no gene assigned.
- YOR311C_folding [endoplasmic reticulum membrane] → r_2513_complex [cytoplasm]. r_2513_complex_formation, no gene assigned.
- YOR311C_folding [endoplasmic reticulum membrane] → r_2514_complex [cytoplasm]. r_2514_complex_formation, no gene assigned.
- YOR311C_folding [endoplasmic reticulum membrane] → r_2515_complex [cytoplasm]. r_2515_complex_formation, no gene assigned.
- YOR311C_folding [endoplasmic reticulum membrane] → r_2516_complex [cytoplasm]. r_2516_complex_formation, no gene assigned.
- YOR311C_folding [endoplasmic reticulum membrane] → r_2517_complex [cytoplasm]. r_2517_complex_formation, no gene assigned.
- YOR311C_folding [endoplasmic reticulum membrane] → r_2518_complex [cytoplasm]. r_2518_complex_formation, no gene assigned.
- YOR311C_folding [endoplasmic reticulum membrane] → r_2519_complex [cytoplasm]. r_2519_complex_formation, no gene assigned.
- YOR316C_peptide [cytoplasm] → YOR316C_peptide [mitochondrion]. Importing YOR316C into m, no gene assigned.
- YOR316C_subunit [mitochondrion] → YOR316C_subunit [cytoplasm]. export YOR316C subunit from m, no gene assigned.
- 19 H2O [cytoplasm] + 19 ATP [cytoplasm] + YOR321W_translocate_3 [cytoplasm] → 19 H+ [cytoplasm] + 19 phosphate [cytoplasm] + 19 ADP [cytoplasm] + YOR321W [endoplasmic reticulum]. YOR321W_Post_translation_PSTA_sec_BIP_NEFS_complex, no gene assigned.
- 8 Ubiquitin_for_Transfer [cytoplasm] + YOR321W_M9_misf_G5 [endoplasmic reticulum] → 8 Ubiquitin [cytoplasm] + YOR321W_M9_misf_G6 [cytoplasm]. YOR321W M9 ERADM sec Sbh1p Sss1p Ssh1p Cdc48p Ubx2p Ufd1p Npl4p complex, no gene assigned.
- YOR321W_M9_misf_G6 [cytoplasm] → 6 N-acetyl-alpha-D-glucosamine 1-phosphate [cytoplasm] + 21 D-mannose [endoplasmic reticulum] + YOR321W_misfolding [cytoplasm]. YOR321W M9 ERAD sec Dsk2p Rad23p Png1p Uba1p complex, no gene assigned.
- YOR321W_M8_COP_coated [endoplasmic reticulum] → YOR321W_M8_COP_coated [cytoplasm]. YOR321W_M8_COPII_common_ERGLA_Sec12p_Sar1p_Sec23p_Sec24p_Erv29p COPII formation, no gene assigned.
- H2O [cytoplasm] + GTP [cytoplasm] + YOR321W_M8_COP_coated [cytoplasm] → H+ [cytoplasm] + phosphate [cytoplasm] + GDP [cytoplasm] + YOR321W_M8 [Golgi]. YOR321W_M8_COPII_common_ERGLA_Ypt1p_Uso1p_bug1p_Bet3p_Bet5p_Trs20p_Trs23p_Trs31p_Trs33p COPII fusion, no gene assigned.
- 2 H2O [cytoplasm] + 2 GTP [cytoplasm] + YOR321W_M8_GNG_G4_mature [Golgi] → 2 H+ [cytoplasm] + 2 phosphate [cytoplasm] + 2 GDP [cytoplasm] + YOR321W_M8_GNG_G4_mature_COPI_G1 [cytoplasm]. YOR321W M8 GNG G4 mature GLER COPI formation Arf1p Gea1p Gea2p Rer1p Erd2p Cop1p Sec26p Sec27p Sec21p Ret2p Sec28p Ret3p, no gene assigned.
- YOR321W_M8_GNG_G4_mature_COPI_G1 [cytoplasm] → YOR321W_mature [endoplasmic reticulum]. YOR321W M8 GNG G4 mature GLER COPI uncoating and fission Rer1p Ret2p Cop1p Sec27p Sec21p Bet1p, no gene assigned.
- YOR321W_mature [endoplasmic reticulum] → YOR321W_folding [endoplasmic reticulum membrane]. YOR321W_M8_GNG_G4_mature_GLER3_final demand, no gene assigned.
- YOR321W_folding [endoplasmic reticulum membrane] → r_0362_4_complex [cytoplasm]. r_0362_4_complex_formation, no gene assigned.
- YOR323C_peptide [cytoplasm] → YOR323C_peptide [nucleus]. Importing YOR323C into n, no gene assigned.
- YOR323C_subunit [nucleus] → YOR323C_subunit [cytoplasm]. export YOR323C subunit from n, no gene assigned.
- 6 H2O [cytoplasm] + 6 ATP [cytoplasm] + YOR332W_translocate_3 [cytoplasm] → 6 H+ [cytoplasm] + 6 phosphate [cytoplasm] + 6 ADP [cytoplasm] + YOR332W [endoplasmic reticulum]. YOR332W_Post_translation_PSTA_sec_BIP_NEFS_complex, no gene assigned.
- 8 Ubiquitin_for_Transfer [cytoplasm] + YOR332W_misf_G5 [endoplasmic reticulum] → 8 Ubiquitin [cytoplasm] + YOR332W_misf_G6 [cytoplasm]. YOR332W_Survaliancecplx formation of misfoled protein_Yos9p_Hrd1p_Hrd3p, no gene assigned.
- YOR332W_COP_coated [endoplasmic reticulum] → YOR332W_COP_coated [cytoplasm]. YOR332W_COPII_common_ERGLA_Sec12p_Sar1p_Sec23p_Sec24p_Erv29p COPII formation, no gene assigned.
- H2O [cytoplasm] + GTP [cytoplasm] + YOR332W_COP_coated [cytoplasm] → H+ [cytoplasm] + phosphate [cytoplasm] + GDP [cytoplasm] + YOR332W [Golgi]. YOR332W_COPII_common_ERGLA_Ypt1p_Uso1p_bug1p_Bet3p_Bet5p_Trs20p_Trs23p_Trs31p_Trs33p COPII fusion, no gene assigned.
- 4 H2O [cytoplasm] + 4 GTP [cytoplasm] + YOR332W_mature [Golgi] → 4 H+ [cytoplasm] + 4 phosphate [cytoplasm] + 4 GDP [cytoplasm] + YOR332W_folding [vacuolar membrane]. YOR332W_mature_Direct vacuol transit pathway_Apl6p_Aps3p_Apm3p_Apl5p_Vam3p_Clc1p_Chc1p_Arf1p_Swa2p_Vps1p, no gene assigned.
- YOR334W_peptide [cytoplasm] → YOR334W_peptide [mitochondrion]. Importing YOR334W into m, no gene assigned.
- YOR334W_subunit [mitochondrion] → YOR334W_subunit [cytoplasm]. export YOR334W subunit from m, no gene assigned.
- 16 H2O [cytoplasm] + 16 ATP [cytoplasm] + YOR348C_translocate_3 [cytoplasm] → 16 H+ [cytoplasm] + 16 phosphate [cytoplasm] + 16 ADP [cytoplasm] + YOR348C [endoplasmic reticulum]. YOR348C_Post_translation_PSTA_sec_BIP_NEFS_complex, no gene assigned.
- 8 Ubiquitin_for_Transfer [cytoplasm] + YOR348C_M9_misf_G5 [endoplasmic reticulum] → 8 Ubiquitin [cytoplasm] + YOR348C_M9_misf_G6 [cytoplasm]. YOR348C_M9_Survaliancecplx formation of misfoled protein_Yos9p_Hrd1p_Hrd3p, no gene assigned.
- YOR348C_M9_misf_G6 [cytoplasm] → 4 N-acetyl-alpha-D-glucosamine 1-phosphate [cytoplasm] + 14 D-mannose [endoplasmic reticulum] + YOR348C_misfolding [cytoplasm]. YOR348C M9 ERAD sec Dsk2p Rad23p Png1p Uba1p complex, no gene assigned.
- YOR348C_M8_COP_coated [endoplasmic reticulum] → YOR348C_M8_COP_coated [cytoplasm]. YOR348C_M8_COPII_common_ERGLA_Sec12p_Sar1p_Sec23p_Sec24p_Erv29p COPII formation, no gene assigned.
- H2O [cytoplasm] + GTP [cytoplasm] + YOR348C_M8_COP_coated [cytoplasm] → H+ [cytoplasm] + phosphate [cytoplasm] + GDP [cytoplasm] + YOR348C_M8 [Golgi]. YOR348C_M8_COPII_common_ERGLA_Ypt1p_Uso1p_bug1p_Bet3p_Bet5p_Trs20p_Trs23p_Trs31p_Trs33p COPII fusion, no gene assigned.
- H2O [cytoplasm] + GTP [cytoplasm] + YOR348C_M8_GNG_G4_mature [Golgi] → H+ [cytoplasm] + phosphate [cytoplasm] + GDP [cytoplasm] + YOR348C_folding [cell envelope]. YOR348C M8 GNG G4 mature LDSV Arf1p Sec3p Sec5p Sec6p Sec8p Sec10p Sec15p Exo70p Exo84p Sec4p Chc1p Clc1p, no gene assigned.
- YOR348C_folding [cell envelope] → r_1101_2_complex [cytoplasm]. r_1101_2_complex_formation, no gene assigned.
- YOR348C_folding [cell envelope] → r_1173_4_fwd_complex [cytoplasm]. r_1173_4_fwd_complex_formation, no gene assigned.
- YOR348C_folding [cell envelope] → r_1173_4_rvs_complex [cytoplasm]. r_1173_4_rvs_complex_formation, no gene assigned.
- YOR348C_folding [cell envelope] → r_1183_6_fwd_complex [cytoplasm]. r_1183_6_fwd_complex_formation, no gene assigned.
- YOR348C_folding [cell envelope] → r_1183_6_rvs_complex [cytoplasm]. r_1183_6_rvs_complex_formation, no gene assigned.
- YOR348C_folding [cell envelope] → r_1216_2_fwd_complex [cytoplasm]. r_1216_2_fwd_complex_formation, no gene assigned.
- YOR348C_folding [cell envelope] → r_1216_2_rvs_complex [cytoplasm]. r_1216_2_rvs_complex_formation, no gene assigned.
- YOR374W_peptide [cytoplasm] → YOR374W_peptide [mitochondrion]. Importing YOR374W into m, no gene assigned.
- YOR374W_subunit [mitochondrion] → YOR374W_subunit [cytoplasm]. export YOR374W subunit from m, no gene assigned.
- YOR375C_peptide [cytoplasm] → YOR375C_peptide [nucleus]. Importing YOR375C into n, no gene assigned.
- YOR375C_subunit [nucleus] → YOR375C_subunit [cytoplasm]. export YOR375C subunit from n, no gene assigned.
- 13 H2O [cytoplasm] + 13 ATP [cytoplasm] + YOR377W_translocate_3 [cytoplasm] → 13 H+ [cytoplasm] + 13 phosphate [cytoplasm] + 13 ADP [cytoplasm] + YOR377W [endoplasmic reticulum]. YOR377W_Post_translation_PSTA_sec_BIP_NEFS_complex, no gene assigned.
- 8 Ubiquitin_for_Transfer [cytoplasm] + YOR377W_misf_G5 [endoplasmic reticulum] → 8 Ubiquitin [cytoplasm] + YOR377W_misf_G6 [cytoplasm]. YOR377W_Survaliancecplx formation of misfoled protein_Yos9p_Hrd1p_Hrd3p, no gene assigned.
- YOR377W_COP_coated [endoplasmic reticulum] → YOR377W_COP_coated [cytoplasm]. YOR377W_COPII_common_ERGLA_Sec12p_Sar1p_Sec23p_Sec24p_Erv29p COPII formation, no gene assigned.
- H2O [cytoplasm] + GTP [cytoplasm] + YOR377W_COP_coated [cytoplasm] → H+ [cytoplasm] + phosphate [cytoplasm] + GDP [cytoplasm] + YOR377W [Golgi]. YOR377W_COPII_common_ERGLA_Ypt1p_Uso1p_bug1p_Bet3p_Bet5p_Trs20p_Trs23p_Trs31p_Trs33p COPII fusion, no gene assigned.
- 2 H2O [cytoplasm] + 2 GTP [cytoplasm] + YOR377W_mature [Golgi] → 2 H+ [cytoplasm] + 2 phosphate [cytoplasm] + 2 GDP [cytoplasm] + YOR377W_mature_COPI_G1 [cytoplasm]. YOR377W mature GLER COPI formation Arf1p Gea1p Gea2p Rer1p Erd2p Cop1p Sec26p Sec27p Sec21p Ret2p Sec28p Ret3p, no gene assigned.
- YOR377W_mature_COPI_G1 [cytoplasm] → YOR377W_mature [endoplasmic reticulum]. YOR377W mature GLER COPI uncoating and fission Rer1p Ret2p Cop1p Sec27p Sec21p Bet1p, no gene assigned.